Biosynthesis of secondary metabolites - Moraxella nasicaprae (part 2 of 2)
KEGG pathway mnc01110
Organism: Moraxella nasicaprae (Prokaryotes > Bacteria > other Gammaproteobacteria > Moraxella)
The steps and any description are KEGG's general ones. This genome's genes are matched to them by orthology.

[Further reactions]
- Acetyl-CoA <=> Acetoacetyl-CoA. 2 Acetyl-CoA <=> CoA + Acetoacetyl-CoA (R00238, EC 2.3.1.16, 2.3.1.9). Catalysed by acetyl-CoA C-acetyltransferase: LU297_00735, LU297_01665; acetyl-CoA acyltransferase: fadA.
- 2-Phosphoglycolate <=> Glycolate. 2-Phosphoglycolate + H2O <=> Glycolate + Orthophosphate (R01334, EC 3.1.3.18). Catalysed by phosphoglycolate phosphatase: LU297_06500.
- Glycine <=> L-Serine. 5,10-Methylenetetrahydrofolate + Glycine + H2O <=> Tetrahydrofolate + L-Serine (R00945, EC 2.1.2.1). Catalysed by glycine hydroxymethyltransferase: LU297_06390.
- Hydroxypyruvate <=> D-Glycerate. D-Glycerate + NAD+ <=> Hydroxypyruvate + NADH + H+ (R01388, EC 1.1.1.29). Catalysed by glycerate dehydrogenase: LU297_06515.
- Glycine <=> Ammonia. Glycine + Tetrahydrofolate + NAD+ <=> 5,10-Methylenetetrahydrofolate + Ammonia + CO2 + NADH + H+ (R01221, EC 1.4.1.27). Catalysed by glycine cleavage system P protein (glycine dehydrogenase): gcvP (LU297_00990); dihydrolipoyl dehydrogenase: lpdA (LU297_05790); glycine cleavage system T protein (aminomethyltransferase): gcvT (LU297_00970); glycine cleavage system H protein: gcvH (LU297_00980).
- Demethylmenaquinol <=> Menaquinol. Demethylmenaquinol + S-Adenosyl-L-methionine <=> Menaquinol + S-Adenosyl-L-homocysteine (R09736, EC 2.1.1.163). Catalysed by demethylmenaquinone methyltransferase / 2-methoxy-6-polyprenyl-1,4-benzoquinol methylase: ubiE.
- D-Mannose 6-phosphate <=> D-Mannose 1-phosphate (R01818, EC 5.4.2.8). Catalysed by phosphomannomutase: LU297_05205.
- Anthraniloyl-CoA <=> 2-Methylquinolin-4-ol. Anthraniloyl-CoA + 2 Malonyl-CoA <=> 2-Methylquinolin-4-ol + 3 CO2 + 3 CoA (R12049, EC 2.3.1.-). Catalysed by acyl carrier protein: acpP (LU297_03355).
- Indoleglycerol phosphate <=> Indole. Indoleglycerol phosphate <=> Indole + D-Glyceraldehyde 3-phosphate (R02340, EC 4.2.1.20). Catalysed by tryptophan synthase alpha chain: trpA; tryptophan synthase beta chain: trpB.
- L-Methionine <=> S-Adenosyl-L-methionine. Orthophosphate + Diphosphate + S-Adenosyl-L-methionine <=> ATP + L-Methionine + H2O (R00177, EC 2.5.1.6). Catalysed by S-adenosylmethionine synthetase: metK (LU297_01495).
- L-Arogenate <=> L-Phenylalanine. L-Arogenate <=> L-Phenylalanine + H2O + CO2 (R00691, EC 4.2.1.51). Catalysed by chorismate mutase / prephenate dehydratase: pheA.
- L-Glutamate + L-Cysteine => gamma-L-Glutamyl-L-cysteine. ATP + L-Glutamate + L-Cysteine <=> ADP + Orthophosphate + gamma-L-Glutamyl-L-cysteine (R00894, EC 6.3.2.2). Catalysed by glutamate---cysteine ligase: gshA (LU297_04735).
- trans,trans-Farnesyl diphosphate <=> di-trans,poly-cis-Undecaprenyl diphosphate. trans,trans-Farnesyl diphosphate + 8 Isopentenyl diphosphate <=> di-trans,poly-cis-Undecaprenyl diphosphate + 8 Diphosphate (R06447, EC 2.5.1.31). Catalysed by undecaprenyl diphosphate synthase: uppS (LU297_01370).
- trans,trans-Farnesyl diphosphate <=> all-trans-Octaprenyl diphosphate. trans,trans-Farnesyl diphosphate + 5 Isopentenyl diphosphate <=> all-trans-Octaprenyl diphosphate + 5 Diphosphate (R09248, EC 2.5.1.90). Catalysed by octaprenyl-diphosphate synthase: LU297_01545.
- Acyl-carrier protein + Malonyl-CoA <=> Malonyl-[acyl-carrier protein]. Malonyl-CoA + Acyl-carrier protein <=> CoA + Malonyl-[acyl-carrier protein] (R01626, EC 2.3.1.39). Catalysed by [acyl-carrier-protein] S-malonyltransferase: fabD (LU297_03365).
- Acetyl-CoA <=> Malonyl-CoA. ATP + Acetyl-CoA + HCO3- <=> ADP + Orthophosphate + Malonyl-CoA (R00742, EC 6.4.1.2). Catalysed by acetyl-CoA carboxylase, biotin carboxylase subunit: accC (LU297_00005); acetyl-CoA carboxylase carboxyl transferase subunit alpha: LU297_03665; acetyl-CoA carboxylase carboxyl transferase subunit beta: accD (LU297_01835); acetyl-CoA carboxylase biotin carboxyl carrier protein: accB (LU297_10005).
- Acetaldehyde <=> Acetate. Acetaldehyde + NAD+ + H2O <=> Acetate + NADH + H+ (R00710, EC 1.2.1.3). Catalysed by aldehyde dehydrogenase (NAD+): LU297_02180.
- Propanoyl-CoA + Acetyl-CoA <=> 2-Methylacetoacetyl-CoA. Propanoyl-CoA + Acetyl-CoA <=> CoA + 2-Methylacetoacetyl-CoA (R00927, EC 2.3.1.16). Catalysed by acetyl-CoA acyltransferase: fadA.
- Acetaldehyde <=> Acetate. Acetaldehyde + NADP+ + H2O <=> Acetate + NADPH + H+ (R00711, EC 1.2.1.-). Catalysed by aldehyde dehydrogenase: LU297_05775.
- Malonyl-CoA <=> Dodecanoyl-[acyl-carrier protein]. Malonyl-CoA + Acetyl-CoA <=> Dodecanoyl-[acyl-carrier protein] (R11671). Catalysed by 3-oxoacyl-[acyl-carrier protein] reductase: LU297_01640, fabG (LU297_03360); enoyl-[acyl-carrier protein] reductase I: LU297_09530; [acyl-carrier-protein] S-malonyltransferase: fabD.
- Pyruvate <=> Phosphoenolpyruvate. ATP + Pyruvate + H2O <=> AMP + Phosphoenolpyruvate + Orthophosphate (R00199, EC 2.7.9.2). Catalysed by pyruvate, water dikinase: ppsA (LU297_09010).
- Pyruvate <=> Acetyl-CoA. Pyruvate + CoA + NAD+ <=> Acetyl-CoA + CO2 + NADH + H+ (R00209, EC 1.2.1.104). Catalysed by pyruvate dehydrogenase E1 component: aceE (LU297_08675); dihydrolipoyl dehydrogenase: lpdA; pyruvate dehydrogenase E2 component (dihydrolipoyllysine-residue acetyltransferase): LU297_08680.
- Oxaloacetate <=> Phosphoenolpyruvate. GTP + Oxaloacetate <=> GDP + Phosphoenolpyruvate + CO2 (R00431, EC 4.1.1.32). Catalysed by phosphoenolpyruvate carboxykinase (GTP): LU297_00700.
- Oxaloacetate <=> Phosphoenolpyruvate. ITP + Oxaloacetate <=> IDP + Phosphoenolpyruvate + CO2 (R00726, EC 4.1.1.32). Catalysed by phosphoenolpyruvate carboxykinase (GTP): LU297_00700.
- Sinapyl alcohol <=> Syringyl lignin (R03919, EC 1.11.1.21). Catalysed by catalase-peroxidase: katG (LU297_06765).
- L-Tyrosine <=> 3-(4-Hydroxyphenyl)pyruvate. L-Tyrosine + 2-Oxoglutarate <=> 3-(4-Hydroxyphenyl)pyruvate + L-Glutamate (R00734, EC 2.6.1.57, 2.6.1.9). Catalysed by histidinol-phosphate aminotransferase: hisC; aromatic-amino-acid transaminase: LU297_05100.
- Coniferyl alcohol <=> Guaiacyl lignin (R02596, EC 1.11.1.21). Catalysed by catalase-peroxidase: katG.
- 4-Coumaryl alcohol <=> p-Hydroxyphenyl lignin (R04007, EC 1.11.1.21). Catalysed by catalase-peroxidase: katG.
- Dimethylallyl diphosphate <=> tRNA containing 6-isopentenyladenosine. Dimethylallyl diphosphate + tRNA adenine <=> Diphosphate + tRNA containing 6-isopentenyladenosine (R01122, EC 2.5.1.75). Catalysed by tRNA dimethylallyltransferase: miaA (LU297_00850).
- Dimethylallyl diphosphate <=> 1-Hydroxy-2-methyl-2-butenyl 4-diphosphate. Dimethylallyl diphosphate + 2 Oxidized ferredoxin + H2O <=> 1-Hydroxy-2-methyl-2-butenyl 4-diphosphate + 2 Reduced ferredoxin + 2 H+ (R08210, EC 1.17.7.4). Catalysed by 4-hydroxy-3-methylbut-2-en-1-yl diphosphate reductase: ispH.
- Menaquinone <=> Menaquinol. Menaquinone + H+ + NADH <=> Menaquinol + NAD+ (R02964, EC 1.6.5.2). Catalysed by NAD(P)H dehydrogenase (quinone): wrbA (LU297_03205).
- Phylloquinol <=> Phylloquinone. Phylloquinone + NADH + H+ <=> Phylloquinol + NAD+ (R03816, EC 1.6.5.2). Catalysed by NAD(P)H dehydrogenase (quinone): wrbA.
- L-Valine <=> 3-Methyl-2-oxobutanoic acid. L-Valine + Pyruvate <=> 3-Methyl-2-oxobutanoic acid + L-Alanine (R01215, EC 2.6.1.66). Catalysed by valine--pyruvate aminotransferase: LU297_04880; alanine-synthesizing transaminase: LU297_08950.
- 2-Oxoglutarate <=> Succinyl-CoA. 2-Oxoglutarate + CoA + NAD+ <=> Succinyl-CoA + CO2 + NADH + H+ (R08549, EC 1.2.1.105). Catalysed by 2-oxoglutarate dehydrogenase E1 component: LU297_05780; dihydrolipoyl dehydrogenase: lpdA; 2-oxoglutarate dehydrogenase E2 component (dihydrolipoamide succinyltransferase): odhB (LU297_05785).
- L-Glutamate + L-Aspartate 4-semialdehyde <=> 2-Oxoglutarate + L-2,4-Diaminobutanoate (R06977, EC 2.6.1.76). Catalysed by diaminobutyrate-2-oxoglutarate transaminase: LU297_07000.
- Links L-2,4-Diaminobutanoate and 1,3-Diaminopropane. L-2,4-Diaminobutanoate <=> 1,3-Diaminopropane + CO2 (R07650, EC 4.1.1.86). Catalysed by L-2,4-diaminobutyrate decarboxylase: LU297_07015.
- Uroporphyrinogen I <=> Coproporphyrinogen I. Uroporphyrinogen I <=> Coproporphyrinogen I + 4 CO2 (R04972, EC 4.1.1.37). Catalysed by uroporphyrinogen decarboxylase: hemE.
- Heme <=> Biliverdin-IX-delta. Heme + 3 Reduced acceptor + 3 Oxygen <=> Biliverdin-IX-delta + CO + Fe2+ + 3 Acceptor + 3 H2O (R11816, EC 1.14.99.58). Catalysed by heme oxygenase (biliverdin-IX-beta and delta-forming): LU297_04350.
- 3-Phospho-D-glycerate <=> 3-Phospho-D-glyceroyl phosphate. ATP + 3-Phospho-D-glycerate <=> ADP + 3-Phospho-D-glyceroyl phosphate (R01512, EC 2.7.2.3). Catalysed by phosphoglycerate kinase: LU297_09595.
- 3-Phospho-D-glycerate <=> 3-Phosphonooxypyruvate. 3-Phospho-D-glycerate + NAD+ <=> 3-Phosphonooxypyruvate + NADH + H+ (R01513, EC 1.1.1.95). Catalysed by D-3-phosphoglycerate dehydrogenase / 2-oxoglutarate reductase: serA (LU297_06345).
- L-Serine <=> Pyruvate. L-Serine <=> Pyruvate + Ammonia (R00220, EC 4.3.1.17, 4.3.1.19). Catalysed by L-serine dehydratase: LU297_08650; threonine dehydratase: ilvA (LU297_02340).
- L-Serine <=> O-Phospho-L-serine. O-Phospho-L-serine + H2O <=> L-Serine + Orthophosphate (R00582, EC 3.1.3.3). Catalysed by phosphoserine phosphatase: serB (LU297_03080).
- O-Phospho-L-serine <=> 3-Phosphonooxypyruvate. O-Phospho-L-serine + 2-Oxoglutarate <=> 3-Phosphonooxypyruvate + L-Glutamate (R04173, EC 2.6.1.52). Catalysed by phosphoserine aminotransferase: serC (LU297_00155).
- L-Homocysteine <=> L-Methionine. 5-Methyltetrahydrofolate + L-Homocysteine <=> Tetrahydrofolate + L-Methionine (R00946, EC 2.1.1.13). Catalysed by 5-methyltetrahydrofolate--homocysteine methyltransferase: metH (LU297_09175).
- 2-(2'-Methylthio)ethylmalic acid <=> 3-(2'-Methylthio)ethylmalic acid (R08620, EC 4.2.1.170). Catalysed by 3-isopropylmalate/(R)-2-methylmalate dehydratase large subunit: leuC.
- 2-Oxo-5-methylthiopentanoic acid <=> Homomethionine. 2-Oxo-5-methylthiopentanoic acid + L-Amino acid <=> Homomethionine + 2-Oxo acid (R08622, EC 2.6.1.-). Catalysed by branched-chain amino acid aminotransferase: LU297_00060.
- L-Homocysteine <=> L-Methionine. 5-Methyltetrahydropteroyltri-L-glutamate + L-Homocysteine <=> Tetrahydropteroyltri-L-glutamate + L-Methionine (R04405, EC 2.1.1.14). Catalysed by 5-methyltetrahydropteroyltriglutamate--homocysteine methyltransferase: LU297_07535.
- 2-Phospho-D-glycerate <=> Phosphoenolpyruvate. 2-Phospho-D-glycerate <=> Phosphoenolpyruvate + H2O (R00658, EC 4.2.1.11). Catalysed by enolase 1/2/3: eno (LU297_02505).
- 2-Phospho-D-glycerate <=> 3-Phospho-D-glycerate (R01518, EC 5.4.2.11, 5.4.2.12). Catalysed by 2,3-bisphosphoglycerate-dependent phosphoglycerate mutase: LU297_08595; 2,3-bisphosphoglycerate-independent phosphoglycerate mutase: gpmI (LU297_00720).
- Ammonia <=> L-Glutamine. L-Glutamine + H2O <=> L-Glutamate + Ammonia (R00256, EC 6.3.5.5). Catalysed by carbamoyl-phosphate synthase large subunit: carB; carbamoyl-phosphate synthase small subunit: carA.
- L-Proline <=> (S)-1-Pyrroline-5-carboxylate. L-Proline + NAD+ <=> (S)-1-Pyrroline-5-carboxylate + NADH + H+ (R01248, EC 1.5.1.2). Catalysed by pyrroline-5-carboxylate reductase: proC (LU297_03655).
- L-Proline <=> (S)-1-Pyrroline-5-carboxylate. L-Proline + NADP+ <=> (S)-1-Pyrroline-5-carboxylate + NADPH + H+ (R01251, EC 1.5.1.2). Catalysed by pyrroline-5-carboxylate reductase: proC.
- L-Proline <=> (S)-1-Pyrroline-5-carboxylate. L-Proline + Quinone <=> (S)-1-Pyrroline-5-carboxylate + Hydroquinone (R01253, EC 1.5.5.2). Catalysed by RHH-type transcriptional regulator, proline utilization regulon repressor / proline dehydrogenase / delta 1-pyrroline-5-carboxylate dehydrogenase: putA (LU297_00695).
- Links D-Glyceraldehyde and D-Glycerate. D-Glyceraldehyde + NAD+ + H2O <=> D-Glycerate + NADH + H+ (R01752, EC 1.2.1.3). Catalysed by aldehyde dehydrogenase (NAD+): LU297_02180.
- CDP-diacylglycerol <=> Phosphatidylserine. CDP-diacylglycerol + L-Serine <=> CMP + Phosphatidylserine (R01800, EC 2.7.8.8). Catalysed by CDP-diacylglycerol---serine O-phosphatidyltransferase: pssA (LU297_06810).
- Phosphatidylserine <=> Phosphatidylethanolamine. Phosphatidylserine <=> Phosphatidylethanolamine + CO2 (R02055, EC 4.1.1.65). Catalysed by phosphatidylserine decarboxylase: asd (LU297_04355).
- Phosphatidate <=> CDP-diacylglycerol. CTP + Phosphatidate <=> Diphosphate + CDP-diacylglycerol (R01799, EC 2.7.7.41). Catalysed by phosphatidate cytidylyltransferase: LU297_01365.
- Links Triacylglycerol and 1,2-Diacyl-sn-glycerol. Triacylglycerol + CoA <=> 1,2-Diacyl-sn-glycerol + Acyl-CoA (R02251, EC 2.3.1.20). Catalysed by wax synthase / diacylglycerol O-acyltransferase: LU297_01045.
- Phosphatidylcholine <=> (9Z,12Z,15Z)-Octadecatrienoic acid. Phosphatidylcholine + H2O <=> 1-Acyl-sn-glycero-3-phosphocholine + (9Z,12Z,15Z)-Octadecatrienoic acid (R07859, EC 3.1.1.4). Catalysed by phospholipase A1/A2: LU297_02835.
- Phosphatidylcholine <=> (9Z,12Z,15Z)-Octadecatrienoic acid. Phosphatidylcholine + H2O <=> 2-Acyl-sn-glycero-3-phosphocholine + (9Z,12Z,15Z)-Octadecatrienoic acid (R07860, EC 3.1.1.32). Catalysed by phospholipase A1/A2: LU297_02835.
- ADP <=> ATP. ATP + NDP <=> ADP + Nucleoside triphosphate (R00331, EC 2.7.4.6). Catalysed by nucleoside-diphosphate kinase: ndk (LU297_08045).
- L-Ornithine <=> L-Glutamate 5-semialdehyde. L-Ornithine + 2-Oxoglutarate <=> L-Glutamate 5-semialdehyde + L-Glutamate (R00667, EC 2.6.1.13). Catalysed by ornithine--oxo-acid transaminase: LU297_08630.
- L-Ornithine <=> Putrescine. L-Ornithine <=> Putrescine + CO2 (R00670, EC 4.1.1.17). Catalysed by ornithine decarboxylase: LU297_04890.
- sn-Glycerol 3-phosphate <=> Glycerone phosphate. sn-Glycerol 3-phosphate + NAD+ <=> Glycerone phosphate + NADH + H+ (R00842, EC 1.1.1.94). Catalysed by glycerol-3-phosphate dehydrogenase (NAD(P)+): LU297_00560.
- sn-Glycerol 3-phosphate <=> Glycerone phosphate. sn-Glycerol 3-phosphate + NADP+ <=> Glycerone phosphate + NADPH + H+ (R00844, EC 1.1.1.94). Catalysed by glycerol-3-phosphate dehydrogenase (NAD(P)+): LU297_00560.
- sn-Glycerol 3-phosphate <=> 1-Acyl-sn-glycerol 3-phosphate. sn-Glycerol 3-phosphate + Acyl-CoA <=> 1-Acyl-sn-glycerol 3-phosphate + CoA (R00851, EC 2.3.1.15). Catalysed by glycerol-3-phosphate O-acyltransferase: plsB (LU297_05430).
- D-Ribulose 5-phosphate <=> D-Xylulose 5-phosphate (R01529, EC 5.1.3.1). Catalysed by ribulose-phosphate 3-epimerase: rpe (LU297_09460).
- 2-Polyprenyl-6-methoxyphenol <=> 2-Polyprenyl-6-methoxy-1,4-benzoquinone. 2-Polyprenyl-6-methoxyphenol + Oxygen <=> 2-Polyprenyl-6-methoxy-1,4-benzoquinone + H2O (R08773, EC 1.14.13.-). Catalysed by 2-octaprenyl-6-methoxyphenol hydroxylase: LU297_01530.
- 2-Polyprenyl-6-methoxy-1,4-benzoquinone <=> 2-Polyprenyl-3-methyl-6-methoxy-1,4-benzoquinone. 2-Polyprenyl-6-methoxy-1,4-benzoquinone + S-Adenosyl-L-methionine <=> 2-Polyprenyl-3-methyl-6-methoxy-1,4-benzoquinone + S-Adenosyl-L-homocysteine (R08774). Catalysed by demethylmenaquinone methyltransferase / 2-methoxy-6-polyprenyl-1,4-benzoquinol methylase: ubiE.
- D-Fructose 1,6-bisphosphate <=> Glycerone phosphate + D-Glyceraldehyde 3-phosphate (R01068, EC 4.1.2.13). Catalysed by fructose-bisphosphate aldolase, class II: fba (LU297_09605).
- D-Glyceraldehyde 3-phosphate <=> Glycerone phosphate (R01015, EC 5.3.1.1). Catalysed by triosephosphate isomerase (TIM): tpiA (LU297_05880).
- D-Glyceraldehyde 3-phosphate <=> 3-Phospho-D-glyceroyl phosphate. D-Glyceraldehyde 3-phosphate + Orthophosphate + NAD+ <=> 3-Phospho-D-glyceroyl phosphate + NADH + H+ (R01061, EC 1.2.1.12). Catalysed by glyceraldehyde 3-phosphate dehydrogenase (phosphorylating): LU297_01235, LU297_02600.
- D-Glyceraldehyde 3-phosphate + D-Fructose 6-phosphate <=> D-Erythrose 4-phosphate + D-Xylulose 5-phosphate. D-Fructose 6-phosphate + D-Glyceraldehyde 3-phosphate <=> D-Erythrose 4-phosphate + D-Xylulose 5-phosphate (R01067, EC 2.2.1.1). Catalysed by transketolase: tkt (LU297_07245).
- D-Glyceraldehyde 3-phosphate + Sedoheptulose 7-phosphate <=> D-Xylulose 5-phosphate + D-Ribose 5-phosphate. Sedoheptulose 7-phosphate + D-Glyceraldehyde 3-phosphate <=> D-Ribose 5-phosphate + D-Xylulose 5-phosphate (R01641, EC 2.2.1.1). Catalysed by transketolase: tkt.
- D-Ribose 5-phosphate <=> 5-Phospho-alpha-D-ribose 1-diphosphate. ATP + D-Ribose 5-phosphate <=> AMP + 5-Phospho-alpha-D-ribose 1-diphosphate (R01049, EC 2.7.6.1). Catalysed by ribose-phosphate pyrophosphokinase: LU297_06180.
- D-Ribose 5-phosphate <=> D-Ribulose 5-phosphate (R01056, EC 5.3.1.6). Catalysed by ribose 5-phosphate isomerase A: rpiA (LU297_00545).
- D-Fructose 6-phosphate <=> D-Fructose 1,6-bisphosphate. D-Fructose 1,6-bisphosphate + H2O <=> D-Fructose 6-phosphate + Orthophosphate (R00762, EC 3.1.3.11). Catalysed by fructose-1,6-bisphosphatase I: LU297_06475.
- 2-Oxoadipate <=> Glutaryl-CoA. 2-Oxoadipate + CoA + NAD+ <=> Glutaryl-CoA + CO2 + NADH + H+ (R01933, EC 1.2.1.-). Catalysed by dihydrolipoyl dehydrogenase: lpdA; 2-oxoglutarate dehydrogenase E2 component (dihydrolipoamide succinyltransferase): odhB.
- Indole <=> L-Tryptophan. L-Serine + Indole <=> L-Tryptophan + H2O (R00674, EC 4.2.1.20). Catalysed by tryptophan synthase alpha chain: trpA; tryptophan synthase beta chain: trpB.
- L-Arginine <=> Urea + L-Ornithine. L-Arginine + H2O <=> L-Ornithine + Urea (R00551, EC 3.5.3.1). Catalysed by arginase: LU297_06430.
- Prephenate <=> 3-(4-Hydroxyphenyl)pyruvate. Prephenate + NAD+ <=> 3-(4-Hydroxyphenyl)pyruvate + CO2 + NADH + H+ (R01728, EC 1.3.1.12). Catalysed by cyclohexadieny/prephenate dehydrogenase / 3-phosphoshikimate 1-carboxyvinyltransferase: LU297_09290.
- Isocitrate <=> Oxalosuccinate. Isocitrate + NADP+ <=> Oxalosuccinate + NADPH + H+ (R01899, EC 1.1.1.42). Catalysed by isocitrate dehydrogenase: LU297_07515.
- Oxalosuccinate <=> 2-Oxoglutarate. Oxalosuccinate <=> 2-Oxoglutarate + CO2 (R00268, EC 1.1.1.42). Catalysed by isocitrate dehydrogenase: LU297_07515.
- (S)-Malate <=> Oxaloacetate. (S)-Malate + Quinone <=> Oxaloacetate + Hydroquinone (R00361, EC 1.1.5.4). Catalysed by malate dehydrogenase (quinone): mqo (LU297_03830).
- (S)-Malate <=> Fumarate. (S)-Malate <=> Fumarate + H2O (R01082, EC 4.2.1.2). Catalysed by fumarate hydratase, class I: LU297_05990; fumarate hydratase, class II: fumC (LU297_08620).
- alpha-D-Glucose 6-phosphate <=> beta-D-Glucose 6-phosphate (R02739, EC 5.3.1.9). Catalysed by glucose-6-phosphate isomerase: pgi (LU297_05680).
- alpha-D-Glucose 6-phosphate <=> beta-D-Fructose 6-phosphate (R02740, EC 5.3.1.9). Catalysed by glucose-6-phosphate isomerase: pgi.
- alpha-D-Glucose 6-phosphate <=> D-Fructose 6-phosphate (R13199, EC 5.3.1.9). Catalysed by glucose-6-phosphate isomerase: pgi.
- D-Glucose 6-phosphate <=> D-Fructose 6-phosphate (R00771, EC 5.3.1.9). Catalysed by glucose-6-phosphate isomerase: pgi.
- 1D-myo-Inositol 3-phosphate <=> myo-Inositol. 1D-myo-Inositol 3-phosphate + H2O <=> myo-Inositol + Orthophosphate (R01187, EC 3.1.3.25). Catalysed by myo-inositol-1(or 4)-monophosphatase: LU297_01055.
- L-Homoserine <=> O-Succinyl-L-homoserine. Succinyl-CoA + L-Homoserine <=> CoA + O-Succinyl-L-homoserine (R01777, EC 2.3.1.46). Catalysed by homoserine O-acetyltransferase/O-succinyltransferase: LU297_07390.
- Succinate <=> Fumarate. Quinone + Succinate <=> Hydroquinone + Fumarate (R02164, EC 1.3.5.1). Catalysed by succinate dehydrogenase flavoprotein subunit: sdhA (LU297_05410); succinate dehydrogenase iron-sulfur subunit: LU297_05415; succinate dehydrogenase cytochrome b subunit: sdhC (LU297_05400); succinate dehydrogenase membrane anchor subunit: sdhD (LU297_05405).
- Succinate <=> Succinyl-CoA. Succinyl-CoA + Acetate <=> Acetyl-CoA + Succinate (R10343, EC 2.8.3.18). Catalysed by succinyl-CoA:acetate CoA-transferase: LU297_01695.
- L-Threonine <=> Glycine. L-Threonine <=> Glycine + Acetaldehyde (R00751, EC 4.1.2.48). Catalysed by threonine aldolase: LU297_07095.
- L-Threonine <=> 2-Oxobutanoate. L-Threonine <=> 2-Oxobutanoate + Ammonia (R00996, EC 4.3.1.19). Catalysed by threonine dehydratase: ilvA.
- Penicillin <=> Penicilloic acid. Penicillin + H2O <=> Penicilloic acid (R06363, EC 3.5.2.6). Catalysed by beta-lactamase class A: bla (LU297_03550).
- Fe-coproporphyrin III <=> Coproporphyrin III. Fe-coproporphyrin III + 2 H+ <=> Coproporphyrin III + Fe2+ (R11329, EC 4.99.1.9). Catalysed by protoporphyrin/coproporphyrin ferrochelatase: hemH.
- Aminofructose 6-phosphate <=> Iminoerythrose 4-phosphate. Aminofructose 6-phosphate + D-Ribose 5-phosphate <=> Iminoerythrose 4-phosphate + Sedoheptulose 7-phosphate (R06590, EC 2.2.1.1). Catalysed by transketolase: tkt.
- AMP <=> ADP. ATP + AMP <=> 2 ADP (R00127, EC 2.7.4.3). Catalysed by adenylate kinase: adk (LU297_01275).
- IMP <=> 1-(5'-Phosphoribosyl)-5-formamido-4-imidazolecarboxamide. IMP + H2O <=> 1-(5'-Phosphoribosyl)-5-formamido-4-imidazolecarboxamide (R01127, EC 3.5.4.10). Catalysed by phosphoribosylaminoimidazolecarboxamide formyltransferase / IMP cyclohydrolase: purH (LU297_07870).
- IMP <=> Xanthosine 5'-phosphate. IMP + NAD+ + H2O <=> Xanthosine 5'-phosphate + NADH + H+ (R01130, EC 1.1.1.205). Catalysed by IMP dehydrogenase: guaB (LU297_07230).
- Xanthosine 5'-phosphate <=> Xanthine. Xanthosine 5'-phosphate + Diphosphate <=> Xanthine + 5-Phospho-alpha-D-ribose 1-diphosphate (R02142, EC 2.4.2.8). Catalysed by hypoxanthine phosphoribosyltransferase: hpt (LU297_01625).
- Xanthosine 5'-phosphate <=> Xanthosine. Xanthosine 5'-phosphate + H2O <=> Xanthosine + Orthophosphate (R02719, EC 3.1.3.5). Catalysed by 5'-nucleotidase: LU297_07145.
- L-Asparagine <=> L-Aspartate. L-Asparagine + H2O <=> L-Aspartate + Ammonia (R00485, EC 3.5.1.1). Catalysed by L-asparaginase: LU297_08745.
- Ethanol <=> Acetaldehyde. Ethanol + NAD+ <=> Acetaldehyde + NADH + H+ (R00754, EC 1.1.1.1). Catalysed by S-(hydroxymethyl)glutathione dehydrogenase / alcohol dehydrogenase: LU297_07250.
- 5-Phosphoribosylamine <=> 5-Phospho-alpha-D-ribose 1-diphosphate. 5-Phosphoribosylamine + Diphosphate + L-Glutamate <=> L-Glutamine + 5-Phospho-alpha-D-ribose 1-diphosphate + H2O (R01072, EC 2.4.2.14). Catalysed by amidophosphoribosyltransferase: purF (LU297_09500).
- L-Leucine <=> 4-Methyl-2-oxopentanoate. L-Leucine + 2-Oxoglutarate <=> 4-Methyl-2-oxopentanoate + L-Glutamate (R01090, EC 2.6.1.42). Catalysed by branched-chain amino acid aminotransferase: LU297_00060.
- (S)-3-Hydroxybutanoyl-CoA <=> Acetoacetyl-CoA. (S)-3-Hydroxybutanoyl-CoA + NAD+ <=> Acetoacetyl-CoA + NADH + H+ (R01975, EC 1.1.1.35). Catalysed by 3-hydroxyacyl-CoA dehydrogenase / enoyl-CoA hydratase / 3-hydroxybutyryl-CoA epimerase / enoyl-CoA isomerase: fadB (LU297_05835).
- Long-chain alcohol <=> Wax ester. Long-chain acyl-CoA + Long-chain alcohol <=> CoA + Wax ester (R13459, EC 2.3.1.75). Catalysed by wax synthase / diacylglycerol O-acyltransferase: LU297_01045.
- (R,R)-Butane-2,3-diol <=> (R)-Acetoin. (R,R)-Butane-2,3-diol + NAD+ <=> (R)-Acetoin + NADH + H+ (R02946, EC 1.1.1.4). Catalysed by (R,R)-butanediol dehydrogenase / meso-butanediol dehydrogenase / diacetyl reductase: LU297_04395.
- (S)-3-Hydroxybutanoyl-CoA <=> Crotonoyl-CoA. (S)-3-Hydroxybutanoyl-CoA <=> Crotonoyl-CoA + H2O (R03026, EC 4.2.1.17). Catalysed by 3-hydroxyacyl-CoA dehydrogenase / enoyl-CoA hydratase / 3-hydroxybutyryl-CoA epimerase / enoyl-CoA isomerase: fadB.
- 5-Phosphoribosylamine <=> 5'-Phosphoribosylglycinamide. ATP + 5-Phosphoribosylamine + Glycine <=> ADP + Orthophosphate + 5'-Phosphoribosylglycinamide (R04144, EC 6.3.4.13). Catalysed by phosphoribosylamine---glycine ligase: purD (LU297_09260).
- 5'-Phosphoribosylglycinamide <=> 5'-Phosphoribosyl-N-formylglycinamide. 10-Formyltetrahydrofolate + 5'-Phosphoribosylglycinamide <=> Tetrahydrofolate + 5'-Phosphoribosyl-N-formylglycinamide (R04325, EC 2.1.2.2). Catalysed by phosphoribosylglycinamide formyltransferase 1: purN (LU297_07815).
- 5'-Phosphoribosyl-N-formylglycinamide <=> 2-(Formamido)-N1-(5'-phosphoribosyl)acetamidine. ATP + 5'-Phosphoribosyl-N-formylglycinamide + L-Glutamine + H2O <=> ADP + Orthophosphate + 2-(Formamido)-N1-(5'-phosphoribosyl)acetamidine + L-Glutamate (R04463, EC 6.3.5.3). Catalysed by phosphoribosylformylglycinamidine synthase: purL (LU297_04365).
- 2-(Formamido)-N1-(5'-phosphoribosyl)acetamidine <=> Aminoimidazole ribotide. ATP + 2-(Formamido)-N1-(5'-phosphoribosyl)acetamidine <=> ADP + Orthophosphate + Aminoimidazole ribotide (R04208, EC 6.3.3.1). Catalysed by phosphoribosylformylglycinamidine cyclo-ligase: purM (LU297_07810).
- Aminoimidazole ribotide <=> 5-Carboxyamino-1-(5-phospho-D-ribosyl)imidazole. ATP + Aminoimidazole ribotide + HCO3- <=> ADP + Orthophosphate + 5-Carboxyamino-1-(5-phospho-D-ribosyl)imidazole (R07404, EC 6.3.4.18). Catalysed by 5-(carboxyamino)imidazole ribonucleotide synthase: LU297_03260.
- 5-Carboxyamino-1-(5-phospho-D-ribosyl)imidazole <=> 1-(5-Phospho-D-ribosyl)-5-amino-4-imidazolecarboxylate (R07405, EC 5.4.99.18). Catalysed by 5-(carboxyamino)imidazole ribonucleotide mutase: purE (LU297_03255).
- 1-(5-Phospho-D-ribosyl)-5-amino-4-imidazolecarboxylate <=> 1-(5'-Phosphoribosyl)-5-amino-4-(N-succinocarboxamide)-imidazole. ATP + 1-(5-Phospho-D-ribosyl)-5-amino-4-imidazolecarboxylate + L-Aspartate <=> ADP + Orthophosphate + 1-(5'-Phosphoribosyl)-5-amino-4-(N-succinocarboxamide)-imidazole (R04591, EC 6.3.2.6). Catalysed by phosphoribosylaminoimidazole-succinocarboxamide synthase: LU297_05545.
- 1-(5'-Phosphoribosyl)-5-amino-4-(N-succinocarboxamide)-imidazole <=> 1-(5'-Phosphoribosyl)-5-amino-4-imidazolecarboxamide. 1-(5'-Phosphoribosyl)-5-amino-4-(N-succinocarboxamide)-imidazole <=> Fumarate + 1-(5'-Phosphoribosyl)-5-amino-4-imidazolecarboxamide (R04559, EC 4.3.2.2). Catalysed by adenylosuccinate lyase: purB (LU297_08805).
- 1-(5'-Phosphoribosyl)-5-amino-4-imidazolecarboxamide <=> 1-(5'-Phosphoribosyl)-5-formamido-4-imidazolecarboxamide. 10-Formyltetrahydrofolate + 1-(5'-Phosphoribosyl)-5-amino-4-imidazolecarboxamide <=> Tetrahydrofolate + 1-(5'-Phosphoribosyl)-5-formamido-4-imidazolecarboxamide (R04560, EC 2.1.2.3). Catalysed by phosphoribosylaminoimidazolecarboxamide formyltransferase / IMP cyclohydrolase: purH.
- (2S,3S)-3-Hydroxy-2-methylbutanoyl-CoA <=> 2-Methylacetoacetyl-CoA. (2S,3S)-3-Hydroxy-2-methylbutanoyl-CoA + NAD+ <=> 2-Methylacetoacetyl-CoA + NADH + H+ (R04203, EC 1.1.1.35). Catalysed by 3-hydroxyacyl-CoA dehydrogenase / enoyl-CoA hydratase / 3-hydroxybutyryl-CoA epimerase / enoyl-CoA isomerase: fadB.
- (2S,3S)-3-Hydroxy-2-methylbutanoyl-CoA <=> 2-Methylbut-2-enoyl-CoA. (2S,3S)-3-Hydroxy-2-methylbutanoyl-CoA <=> 2-Methylbut-2-enoyl-CoA + H2O (R04204, EC 4.2.1.17). Catalysed by 3-hydroxyacyl-CoA dehydrogenase / enoyl-CoA hydratase / 3-hydroxybutyryl-CoA epimerase / enoyl-CoA isomerase: fadB.
- 2-Octaprenyl-6-methoxy-1,4-benzoquinone <=> 2-Octaprenyl-3-methyl-6-methoxy-1,4-benzoquinone. 2-Octaprenyl-6-methoxy-1,4-benzoquinone + S-Adenosyl-L-methionine <=> 2-Octaprenyl-3-methyl-6-methoxy-1,4-benzoquinone + S-Adenosyl-L-homocysteine (R04990). Catalysed by demethylmenaquinone methyltransferase / 2-methoxy-6-polyprenyl-1,4-benzoquinol methylase: ubiE.
- 2-Octaprenyl-3-methyl-5-hydroxy-6-methoxy-1,4-benzoquinone <=> Ubiquinone-8. 2-Octaprenyl-3-methyl-5-hydroxy-6-methoxy-1,4-benzoquinone + S-Adenosyl-L-methionine <=> Ubiquinone-8 + S-Adenosyl-L-homocysteine (R05614, EC 2.1.1.64). Catalysed by 2-polyprenyl-6-hydroxyphenyl methylase / 3-demethylubiquinone-9 3-methyltransferase: ubiG.
- meso-2,3-Butanediol <=> (S)-Acetoin. meso-2,3-Butanediol + NAD+ <=> (S)-Acetoin + NADH + H+ (R10504, EC 1.1.1.-). Catalysed by (R,R)-butanediol dehydrogenase / meso-butanediol dehydrogenase / diacetyl reductase: LU297_04395.
- UDP-glucose <=> D-Glucose 1-phosphate. UTP + D-Glucose 1-phosphate <=> Diphosphate + UDP-glucose (R00289, EC 2.7.7.9). Catalysed by UTP--glucose-1-phosphate uridylyltransferase: LU297_05675.
- Enzyme N6-(dihydrolipoyl)lysine + NAD+ <=> Enzyme N6-(lipoyl)lysine + NADH + H+ (R07618, EC 1.8.1.4). Catalysed by dihydrolipoyl dehydrogenase: lpdA.

[Modules complete in this genome]
- Valine/isoleucine biosynthesis, pyruvate => valine / 2-oxobutanoate => isoleucine (M00019)
- Cysteine biosynthesis, serine => cysteine (M00021)
- Shikimate pathway, phosphoenolpyruvate + erythrose-4P => chorismate (M00022)
- Tryptophan biosynthesis, chorismate => tryptophan (M00023)
- Phenylalanine biosynthesis, chorismate => phenylpyruvate => phenylalanine (M00024)
- Histidine biosynthesis, PRPP => histidine (M00026)
- Tyrosine biosynthesis, chorismate => arogenate => tyrosine (M00040)
- Glyoxylate cycle (M00012)
- Threonine biosynthesis, aspartate => homoserine => threonine (M00018)
- Heme biosynthesis, plants and bacteria, glutamate => heme (M00121)
- Leucine biosynthesis, 2-oxoisovalerate => 2-oxoisocaproate (M00432)
- Siroheme biosynthesis, glutamyl-tRNA => siroheme (M00846)

[Related pathways]
- Glycolysis / Gluconeogenesis; Citrate cycle (TCA cycle); Pentose phosphate pathway; Ascorbate and aldarate metabolism; Ubiquinone and other terpenoid-quinone biosynthesis; Arginine biosynthesis; Purine metabolism; Alanine, aspartate and glutamate metabolism; Glycine, serine and threonine metabolism; Monobactam biosynthesis; Cysteine and methionine metabolism; Valine, leucine and isoleucine degradation; Valine, leucine and isoleucine biosynthesis; Lysine biosynthesis; Histidine metabolism; Tryptophan metabolism; Phenylalanine, tyrosine and tryptophan biosynthesis; Novobiocin biosynthesis; Cyanoamino acid metabolism; Starch and sucrose metabolism; Glycerophospholipid metabolism; alpha-Linolenic acid metabolism; Glyoxylate and dicarboxylate metabolism; Butanoate metabolism; Riboflavin metabolism; Pantothenate and CoA biosynthesis; Porphyrin metabolism; Terpenoid backbone biosynthesis; Biosynthesis of various plant secondary metabolites
